One subsystem of 1572656.0 (lanl/friendlyNets), a genome-scale metabolic model of Ruminococcaceae bacterium CPB6: 23 reactions and 9 genes.
The model file names no subsystems; reactions are grouped by the subsystem or pathway that their identifiers have in BiGG, VMH, KEGG or MetaCyc, so a group may be only a fragment of its pathway.

reaction | equation | compartment | EC | gene rule | PMID
(3R)-3-Hydroxybutanoyl-[acyl-carrier-protein] hydro-lyase | (R)-3-Hydroxyoctanoyl-[acyl-carrier protein] <-> (2E)-Octenoyl-[acp] + H2O | cytosol | 2.3.1.85, 2.3.1.86, 4.2.1.58 | WP_086035781.1 | -
(3R)-3-Hydroxybutanoyl-[acyl-carrier-protein] hydro-lyase | (R)-3-Hydroxybutanoyl-[acyl-carrier protein] <-> But-2-enoyl-[acyl-carrier protein] + H2O | cytosol | 4.2.1.58 | WP_086035781.1 | -
(3R)-3-Hydroxypalmitoyl-[acyl-carrier-protein] hydro-lyase | HMA <-> (2E)-Tetradecenoyl-[acp] + H2O | cytosol | 2.3.1.85, 2.3.1.86, 4.2.1.59 | WP_086035781.1 | -
(3R)-3-Hydroxypalmitoyl-[acyl-carrier-protein]:NADP+ oxidoreductase | R-3-hydroxypalmitoyl-acyl-carrierprotein- + NADP <-> 3-oxohexadecanoyl-acp + NADPH | cytosol | 1.1.1.100, 2.3.1.85, 2.3.1.86 | WP_086035784.1 | -
(3R)-3-Hydroxydodecanoyl-[acyl-carrier-protein]:NADP+ oxidoreductase | D-3-Hydroxydodecanoyl-[acp] + NADP <-> NADPH + 3-oxododecanoyl-acp | cytosol | 1.1.1.100, 2.3.1.85, 2.3.1.86 | WP_086035784.1 | -
(3R)-3-Hydroxydecanoyl-[acyl-carrier-protein]:NADP+ oxidoreductase | (R)-3-Hydroxydecanoyl-[acyl-carrier protein] + NADP <-> 3-oxodecanoyl-acp + NADPH + H+ | cytosol | 1.1.1.100, 2.3.1.85, 2.3.1.86 | WP_086035784.1 | -
(3R)-3-Hydroxyhexanoyl-[acyl-carrier-protein]:NADP+ oxidoreductase | D-3-Hydroxyhexanoyl-[acp] + NADP <-> NADPH + 3-Oxohexanoyl-[acp] | cytosol | 1.1.1.100, 2.3.1.85, 2.3.1.86 | WP_086035784.1 | -
(3R)-3-Hydroxybutanoyl-[acyl-carrier-protein] hydro-lyase | D-3-Hydroxyhexanoyl-[acp] <-> (2E)-Hexenoyl-[acp] + H2O | cytosol | 2.3.1.85, 2.3.1.86, 4.2.1.58 | WP_086035781.1 | -
(3R)-3-Hydroxybutanoyl-[acyl-carrier protein]:NADP+ oxidoreductase | NADP + (R)-3-Hydroxybutanoyl-[acyl-carrier protein] <-> NADPH + Acetoacetyl-ACP | cytosol | 1.1.1.100, 2.3.1.85, 2.3.1.86 | WP_086035784.1 | -
(3R)-3-Hydroxytetradecanoyl-[acyl-carrier-protein]:NADP+ oxidoreductase | NADP + HMA <-> NADPH + 3-oxotetradecanoyl-acp | cytosol | 1.1.1.100, 2.3.1.85, 2.3.1.86 | WP_086035784.1 | -
(3R)-3-Hydroxybutanoyl-[acyl-carrier-protein] hydro-lyase | D-3-Hydroxydodecanoyl-[acp] <-> (2E)-Dodecenoyl-[acp] + H2O | cytosol | 2.3.1.85, 2.3.1.86, 4.2.1.58 | WP_086035781.1 | -
Acetyl-CoA:carbon-dioxide ligase (ADP-forming) | ATP + Acetyl-CoA + H2CO3 -> ADP + Phosphate + H+ + Malonyl-CoA | cytosol | 6.4.1.2 | WP_086035778.1 or WP_086035779.1 | -
Malonyl-CoA:[acyl-carrier-protein] S-malonyltransferase | H+ + Malonyl-CoA + ACP <-> CoA + Malonyl-acyl-carrierprotein- | cytosol | 2.3.1.39, 2.3.1.85, 2.3.1.86 | WP_086035785.1 or WP_086036538.1 | -
butyryl-[acyl-carrier protein]:malonyl-[acyl-carrier-protein] C-acyltransferase (decarboxylating) | Butyryl-ACP + Malonyl-acyl-carrierprotein- -> 3-Oxohexanoyl-[acp] + CO2 + ACP | cytosol | 2.3.1.179, 2.3.1.180, 2.3.1.41 | WP_086035783.1 | -
acetyl-CoA:[acyl-carrier-protein] S-acetyltransferase | Acetyl-CoA + ACP <-> CoA + Acetyl-ACP | cytosol | 2.3.1.179, 2.3.1.180, 2.3.1.38 | WP_086036538.1 | -
Acyl-[acyl-carrier-protein]:malonyl-[acyl-carrier-protein] C-acyltransferase (decarboxylating) | Acetyl-ACP + Malonyl-acyl-carrierprotein- -> CO2 + Acetoacetyl-ACP + ACP | cytosol | 2.3.1.179, 2.3.1.180, 2.3.1.41 | WP_086035783.1 | -
hexanoyl-[acyl-carrier protein]:malonyl-[acyl-carrier-protein] C-acyltransferase (decarboxylating) | Hexanoyl-ACP + H+ + Malonyl-acyl-carrierprotein- -> 3-oxooctanoyl-acp + CO2 + ACP | cytosol | 2.3.1.179, 2.3.1.180, 2.3.1.41 | WP_086035783.1 | -
(3R)-3-Hydroxyoctanoyl-[acyl-carrier-protein]:NADP+ oxidoreductase | NADP + (R)-3-Hydroxyoctanoyl-[acyl-carrier protein] <-> NADPH + H+ + 3-oxooctanoyl-acp | cytosol | 1.1.1.100, 2.3.1.85, 2.3.1.86 | WP_086035784.1 | -
FabH | Acetyl-CoA + Malonyl-acyl-carrierprotein- -> Acetoacetyl-ACP + CoA + CO2 | cytosol | 2.3.1.180 | WP_086035788.1 or WP_086035789.1 | -
Decanoyl-[acyl-carrier protein]:malonyl-[acyl-carrier-protein] C-acyltransferase (decarboxylating) | Decanoyl-ACP + Malonyl-acyl-carrierprotein- -> 3-oxododecanoyl-acp + CO2 + ACP | cytosol | 2.3.1.179, 2.3.1.180, 2.3.1.41 | WP_086035783.1 | -
dodecanoyl-[acyl-carrier-protein]:malonyl-[acyl-carrier-protein] C-acyltransferase (decarboxylating) | Dodecanoyl-ACP + Malonyl-acyl-carrierprotein- -> 3-oxotetradecanoyl-acp + CO2 + ACP | cytosol | 2.3.1.179, 2.3.1.180, 2.3.1.41 | WP_086035783.1 | -
Tetradecanoyl-[acyl-carrier protein]:malonyl-[acyl-carrier-protein] C-acyltransferase (decarboxylating) | Myristoyl-ACP + Malonyl-acyl-carrierprotein- -> CO2 + 3-oxohexadecanoyl-acp + ACP | cytosol | 2.3.1.179, 2.3.1.180, 2.3.1.41 | WP_086035783.1 | -
Octanoyl-[acyl-carrier protein]:malonyl-[acyl-carrier-protein] C-acyltransferase (decarboxylating) | Octanoyl-ACP + Malonyl-acyl-carrierprotein- -> CO2 + 3-oxodecanoyl-acp + ACP | cytosol | 2.3.1.179, 2.3.1.180, 2.3.1.41 | WP_086035783.1 | -

Subsystem: Fatty acid biosynthesis